One subsystem of Path2Models BMID000000142535, a genome-scale metabolic model of Chlamydia trachomatis E/SW3: 1 reaction and 1 gene.
The model assigns no subsystems; reactions are grouped by the KEGG pathway of their KEGG reaction, so a group may be only a fragment of its pathway. Arrows are two-way because the pipeline did not curate directions.

1. L-Phenylalanine:2-oxoglutarate aminotransferase, EC 2.6.1.1, 2.6.1.24, 2.6.1.42, 2.6.1.5, 2.6.1.57, 2.6.1.58, 2.6.1.60, 2.6.1.7, 2.6.1.9
   2-oxoglutarate + L-phenylalanine <=> keto-phenylpyruvate + L-glutamate  (intracellular)
   Genes: MetaCyc_GJU4_672_MONOMER
   KEGG R00694

Subsystem: Phenylalanine metabolism